EMBL GEMs Lactobacillus hilgardii DSM 20176 ATCC 8290, a genome-scale metabolic model of Lactobacillus hilgardii DSM 20176 ATCC 8290: subsystems with one or two reactions
The model file names no subsystems; reactions are grouped by the subsystem or pathway that their identifiers have in BiGG, VMH, KEGG or MetaCyc, so a group may be only a fragment of its pathway.

Ubiquinone and other terpenoid-quinone biosynthesis
- 2-Oxoglutarate + H+ + Isochorismate => 2-Succinyl-6-hydroxy-2,4-cyclohexadiene-1-carboxylate + CO2 + Pyruvate in the cytosol. 2 succinyl 6 hydroxy 2 4 cyclohexadiene 1 carboxylate synthase (EC 2.2.1.9, 2.5.1.64, 4.1.1.71), no gene assigned.

PHAs Metabolism
- (R)-3-Hydroxyhexanoyl-[acyl-carrier protein] + CoA <=> Acyl carrier protein + (R)-Hydroxyhexanoyl-CoA in the cytosol. 3 Hydroxyacyl ACPCoA Transacylase, no gene assigned.
- 3-Oxohexanoyl-CoA + H+ + NADPH <=> NADP+ + (R)-Hydroxyhexanoyl-CoA in the cytosol. 3R  3 Hydroxyacyl CoANADP oxidoreductase (EC 1.1.1.36), encoded by WP_003635966.1.

Benzoate degradation
- CoA + 3-Oxoadipyl-CoA => Acetyl-CoA + Succinyl-CoA in the cytosol. 3-oxoadipyl-CoA thiolase (EC 2.3.1.174), encoded by WP_003556198.1.

Tyrosine metabolism
- H2O + NAD+ + 2-Hydroxy-5-carboxymethylmuconate-Semialdehyde => 2 H+ + NADH + 5-Carboxymethyl-2-hydroxymuconate in the cytosol. 4 carboxy 2 hydroxymuconate 6 semialdehyde dehydrogenase (EC 1.2.1.60), no gene assigned.
- 2-Hydroxyhepta-2-4-dienedioate <=> 2-Oxohept-3-ene-1,7-dioate in the cytosol. 2-hydroxyhepta-2,4-diene-1,7-dioate isomerase, encoded by WP_003558979.1.

Carbohydrate Metabolism
- (S)-2-Acetolactate + H+ => CO2 + R Acetoin in the cytosol. Acetolactate decarboxylase (EC 4.1.1.5), encoded by WP_003634048.1.

Pyruvate Met
- Acetyl phosphate + H2O => Acetate + H+ + Phosphate in the cytosol. Acylphosphatase (2) (EC 3.6.1.7), encoded by WP_003560718.1.

Nucleotides
- DAMP + DATP <=> 2 DADP in the cytosol. Adenylate kinase (d form), encoded by WP_003559536.1.

Purine metabolism (De novo)
- 5-amino-1-(5-phospho-D-ribosyl)imidazole + ATP + CO2 + H2O => 5-amino-1-(5-phospho-D-ribosyl)imidazole-4-carboxylate + ADP + 2 H+ + Phosphate in the cytosol. Phosphoribosylaminoimidazole carboxylase  ATP dependent, encoded by WP_003634411.1 and WP_035462365.1.

TCA cycle
- NAD+ + Dihydrolipoamide => H+ + NADH + Lipoamide in the cytosol. Pyruvate dehydrogenase (dihydrolipoamide dehydrogenase) reversible (EC 1.8.1.4), encoded by WP_003636672.1.
- 2-Oxoglutarate + H+ + Lipoamide <=> CO2 + S Succinyldihydrolipoamide in the cytosol. Oxoglutarate dehydrogenase (lipoamide) (EC 1.2.4.2), no gene assigned.

Glycerolipid metabolism
- D-Glyceraldehyde + H+ + NADPH => Glycerol + NADP+ in the cytosol. Alcohol dehydrogenase  glycerol  NADP (EC 1.1.1.72), encoded by WP_003636050.1 or WP_040472605.1.
- ATP + Dihydroxyacetone => ADP + Dihydroxyacetone phosphate + H+ in the cytosol. Dihydroxyacetone kinase (EC 2.7.1.29), encoded by WP_003559605.1.

Purine metabolism
- Allantoin [extracellular space] + H+ [extracellular space] <=> Allantoin [cytosol] + H+ [cytosol]. Allantoin transport in via proton symport, encoded by WP_003633971.1.
- ATP + Deoxyadenosine => ADP + DAMP + H+ in the cytosol. Deoxyadenosine kinase (EC 2.7.1.76), encoded by GQR93_RS10945.

Phenylalanine, tyrosine and tryptophan biosynthesis
- Chorismate + Ammonium => Anthranilate + H+ + H2O + Pyruvate in the cytosol. Anthranilate synthase 2 (EC 4.1.3.27), encoded by WP_003633892.1 and WP_003633894.1.

Sulfur metabolism
- Adenosine 5'-phosphosulfate + Reduced thioredoxin => AMP + 2 H+ + Sulfite + Oxidized thioredoxin in the cytosol. Adenosine 5'-phosphosulfate reductase; (EC 1.8.4.10), no gene assigned.

ARG transport
- Ornithine [cytosol] + L-Arginine [extracellular space] <=> L-Arginine [cytosol] + Ornithine [extracellular space]. Arginine/ornithine antiporter, encoded by arcD.

Glycine, serine and threonine metabolism
- Betaine aldehyde + H2O + NAD+ => Glycine betaine + 2 H+ + NADH in the cytosol. Betaine-aldehyde dehydrogenase (EC 1.2.1.8), encoded by WP_081446429.1.
- Glycine + H+ + Lipoylprotein => CO2 + S Aminomethyldihydrolipoylprotein in the cytosol. Glycine-cleavage complex (EC 1.4.4.2), no gene assigned.

Alternate Carbon and Nitrogen source, Amines and Polyamines Metabolism
- Betaine aldehyde + H2O + NADP+ => Glycine betaine + 2 H+ + NADPH in the cytosol. Betaine-aldehyde dehydrogenase (EC 1.2.1.8), encoded by WP_081446429.1.

Aromatic Compound degradation
- NAD+ + Benzyl alcohol <=> H+ + NADH + Benzaldehyde in the cytosol. Benzyl alcohol dehydrogenase (EC 1.1.1.90), encoded by WP_003634957.1.
- H2O + NAD+ + Benzaldehyde => 2 H+ + NADH + Benzoate in the cytosol. Benzaldehyde dehydrogenase (EC 1.2.1.29), no gene assigned.

Aromatic Compounds Degradation, Toluene Pathway
- O2 + Catechol => 2-Hydroxymuconate semialdehyde in the cytosol. Catechol 2 3 dioxygenase (EC 1.13.11.2), no gene assigned.
- H2O + 2-Hydroxymuconate semialdehyde => Formate + 2 H+ + 2-Oxopent-4-enoate in the cytosol. 2 hydroxymuconic semi aldehyde (EC 3.7.1.9), no gene assigned.

Cellulose Metabolism
- 2 H2O + Cellulose (n=6 repeating units) => 3 Cellobiose in the cytosol. Celluase, no gene assigned.

Other Amino Acid Metabolism
- Choline + NAD+ => Betaine aldehyde + H+ + NADH in the cytosol. Choline dehydrogenase (EC 1.1.1.1), no gene assigned.
- D-Alanine + H2O + O2 => Hydrogen peroxide + Ammonium + Pyruvate in the cytosol. D amino acid oxidase (EC 1.4.3.3), encoded by WP_004561509.1.

Pyrimidine metabolism
- DCMP + H+ + H2O <=> DUMP + Ammonium in the cytosol. DCMP deaminase (EC 3.5.4.12), encoded by WP_040472840.1.
- Cytosine + Alpha-D-Ribose 1-phosphate => Cytidine + Phosphate in the cytosol. Pyrimidine-nucleoside phosphorylase (cytosine) (EC 2.4.2.2), encoded by WP_003635706.1.

Secondary transporters
- 2-Dehydro-3-deoxy-D-gluconate [extracellular space] + H+ [extracellular space] <=> 2-Dehydro-3-deoxy-D-gluconate [cytosol] + H+ [cytosol]. 2-dehydro-3-deoxy-D-gluconate transport via proton symport, reversible, no gene assigned.
- H+ [extracellular space] + D-Sorbitol [extracellular space] => H+ [cytosol] + D-Sorbitol [cytosol]. D sorbitol transport in via proton symport, no gene assigned.

Polyprenyl Metabolism
- Farnesyl diphosphate + 7 Isopentenyl diphosphate => 7 Diphosphate + All trans Decaprenyl diphosphate in the cytosol. Decaprenyl synthase (EC 2.5.1.91), no gene assigned.
- Isopentenyl diphosphate + All trans Decaprenyl diphosphate => Diphosphate + Undecaprenyl diphosphate in the cytosol. Undecaprenyl-diphosphate synthase, encoded by WP_003560092.1.

Fatty Acid Metabolism
- ATP + 9 CoA + 7 FAD + 8 H2O + 8 NAD+ + Octadecenoate (n-C18:1) => 9 Acetyl-CoA + AMP + 7 FADH2 + 8 H+ + 8 NADH + Diphosphate in the cytosol. FAO10, no gene assigned.
- ATP + 9 CoA + 8 FAD + 8 H2O + 8 NAD+ + Octadecanoate (n-C18:0) => 9 Acetyl-CoA + AMP + 8 FADH2 + 8 H+ + 8 NADH + Diphosphate in the cytosol. Fatty acid oxidation (octadecanoate), no gene assigned.

Wood Ljungadhl Pathway
- CO2 + H+ + Ferredoxin (reduced form 4:2) => Formate + Ferredoxin (oxidized form 4:2) in the cytosol. Formate Dehydrogenase(Ferredoxin dependent), no gene assigned.

Phosphate and sulfur
- O2 + Butanesulfonate + Flavin mononucleotide reduced => Butanal + FMN + H+ + H2O + Sulfite in the cytosol. FMN dependent monooxygenase  butanesulfonate, no gene assigned.
- 4 H+ + 3 NADPH + Sulfite => 3 H2O + Hydrogen sulfide + 3 NADP+ in the cytosol. Sulfite reductase  NADPH2 (EC 1.8.1.2), encoded by WP_003559665.1.

Energy Metabolism
- 2 Fe3+ [extracellular space] + Ubiquinol [cytosol] => 2 Fe2+ [extracellular space] + 2 H+ [extracellular space] + Ubiquinone [cytosol]. Quinon:iron(III) oxidoreductase, no gene assigned.

Galactose metabolism
- Alpha-D-Galactose 1-phosphate + H+ + UTP <=> Diphosphate + UDPgalactose in the cytosol. Galactose 1 phosphate uridylyltransferase (EC 2.7.7.64), encoded by WP_003636232.1.
- H2O + Raffinose => D-Galactose + Sucrose in the cytosol. Raffinose galactohydrolase (EC 3.2.1.22), encoded by WP_003634464.1.

One carbon pool by folate
- 5,6,7,8-Tetrahydrofolate + S Aminomethyldihydrolipoylprotein => 5,10-Methylenetetrahydrofolate + Ammonium + Dihydrolipolprotein in the cytosol. Glycine cleavage complex (EC 2.1.2.10), no gene assigned.

Glucan Metabolism
- 3 H2O + Beta-1,3/1,4-glucan (Barley, n=4, Glc beta1->3,4 Glc) => 4 D-Glucose in the cytosol. Glucan hydrolysis by beta-1,4- and beta-1,3 glucosidase, encoded by WP_003634928.1.
- 5 H2O + Beta-1,3/1,4-glucan (Barley, n=6, Glc beta1->3,4 Glc) => 6 D-Glucose in the cytosol. Glucan hydrolysis by beta-1,4- and beta-1,3 glucosidase, encoded by WP_003634928.1.

Glyoxylate and dicarboxylate metabolism
- Glycolate + O2 => Glyoxylate + Hydrogen peroxide in the cytosol. Glycolate oxidase (EC 1.1.3.15), encoded by WP_003559833.1.
- Glycine + H2O + O2 => Glyoxylate + Hydrogen peroxide + Ammonium in the cytosol. Glycine oxidase (EC 1.4.3.19, 1.4.3.3), encoded by WP_004561509.1.

Calvin cycle/Pentose phosphate pathway
- (R)-S-Lactoylglutathione <=> Reduced glutathione + Methylglyoxal in the cytosol. Glyoxalase I; Ni-dependent (EC 4.4.1.5), no gene assigned.

Glutathione metabolism
- 2 Reduced glutathione + Hydrogen peroxide => Oxidized glutathione + 2 H2O in the cytosol. Glutathione peridoxase (EC 1.11.1.9), encoded by WP_003557042.1.

ICIT transport
- H+ [extracellular space] + Isocitrate [extracellular space] <=> H+ [cytosol] + Isocitrate [cytosol]. Isocitrate transport inout via proton symport, no gene assigned.

Laminarine Metabolism
- H2O + Laminaribiose => 2 D-Glucose in the cytosol. Laminaribiase, encoded by WP_003634928.1.

ATP-driven transport
- ATP [cytosol] + H2O [cytosol] + L-Lysine [extracellular space] => ADP [cytosol] + H+ [cytosol] + L-Lysine [cytosol] + Phosphate [cytosol]. L-lysine transport via ABC system (EC 3.6.3.21), encoded by GQR93_RS10955.
- ATP [cytosol] + H2O [cytosol] + L-Threonine [extracellular space] => ADP [cytosol] + H+ [cytosol] + Phosphate [cytosol] + L-Threonine [cytosol]. L-threonine transport via ABC system, encoded by WP_003557167.1 and WP_003557169.1 and WP_003557174.1 and WP_003634350.1 and WP_035462195.1.

Inositol phosphate metabolism
- D-Glucose 6-phosphate => 1D-myo-Inositol 1-phosphate in the cytosol. Myo Inositol 1 phosphate synthase (EC 5.5.1.4), no gene assigned.

Mannitol Metabolism
- NAD+ + D-Mannitol => D-Fructose + H+ + NADH in the cytosol. Mannitol dehydrogenase (fructose) (EC 1.1.1.67), encoded by GQR93_RS13570.
- NAD+ + D-Mannitol <=> H+ + D-Mannose + NADH in the cytosol. Mannitol dehydrogenase (EC 1.1.1.255), encoded by GQR93_RS13570.

Vitamins and Cofactor Biosynthesis
- FADH2 + H+ + 5,10-Methylenetetrahydrofolate => 5-Methyltetrahydrofolate + FAD in the cytosol. 5,10-methylenetetrahydrofolate reductase (FADH2) (EC 1.7.99.5), no gene assigned.
- D-4'-Phosphopantothenate + CTP + L-Cysteine => N-((R)-4-Phosphopantothenoyl)-L-cysteine + CDP + H+ + Phosphate in the cytosol. Phosphopantothenate-cysteine ligase (EC 6.3.2.5), encoded by WP_004561593.1.

Nicotinate and nicotinamide metabolism
- H+ + Nicotinate + 5-Phospho-alpha-D-ribose 1-diphosphate => Nicotinate D-ribonucleotide + Diphosphate in the cytosol. NAPRTase (EC 2.4.2.11), encoded by WP_003561112.1 or WP_003635950.1.

Biomass and maintenance functions
- ATP + H2O => ADP + H+ + Phosphate in the cytosol. Nucleoside-triphosphatase (ATP) (EC 3.6.4.9), encoded by WP_003636543.1 or WP_004561426.1 or WP_004561588.1.
- ATP + H2O => ADP + H+ + Phosphate in the cytosol. ATP maintenance requirement (EC 3.6.1.15, 3.6.1.3, 3.6.1.5), spontaneous (no gene).

Nitrite metabolism
- Nitrate + Reduced thioredoxin => H2O + Nitrite + Oxidized thioredoxin in the cytosol. NTRARz, encoded by WP_003635582.1.

Amino Acid Metabolism
- Glyceraldehyde 3-phosphate + L-Glutamine + Alpha-D-Ribose 5-phosphate => L-Glutamate + H+ + 3 H2O + Phosphate + Pyridoxal 5'-phosphate in the cytosol. Pyridoxal-5-phosphate synthase, no gene assigned.
- N2-Acetyl-L-ornithine + L-Glutamate <=> N-Acetyl-L-glutamate + Ornithine in the cytosol. Ornithine transacetylase (EC 2.3.1.35), encoded by WP_003634097.1 or WP_003635605.1.

Respiration
- ATP + Diphosphate => ADP + Inorganic triphosphate in the cytosol. Polyphosphate kinase, encoded by WP_003634335.1 or WP_081447199.1.
- ATP + Phosphate => ADP + Diphosphate in the cytosol. Polyphosphate kinase, encoded by WP_081447199.1.

Pentose and glucuronate interconversions
- H+ [extracellular space] + Ribitol [extracellular space] => H+ [cytosol] + Ribitol [cytosol]. Ribitol transport in via proton symporter, no gene assigned.
- NAD+ + Ribitol <=> H+ + NADH + D-Ribulose in the cytosol. Ribitol dehydrogenase (EC 1.1.1.56), encoded by WP_003559386.1.

Fructose and mannose metabolism
- NAD+ + D-Sorbitol => D-Fructose + H+ + NADH in the cytosol. D sorbitol dehydrogenase  D fructose producing (EC 1.1.1.15), encoded by GQR93_RS13570.

Alanine, aspartate and glutamate metabolism
- Pyruvate + L-Serine <=> L-Alanine + Hydroxypyruvate in the cytosol. Serine-pyruvate aminotransferase (EC 2.6.1.51), no gene assigned.

Cofactor and Prosthetic Group Metabolism
- Hydrogen peroxide + Reduced thioredoxin => 2 H2O + Oxidized thioredoxin in the cytosol. Hydrogen peroxide reductase (thioredoxin) (EC 1.11.1.16), encoded by (WP_003553631.1 and WP_003560017.1) or (WP_003553631.1 and WP_081446401.1).

Thiamine metabolism
- H2O + Thiamin => 4-Amino-5-hydroxymethyl-2-methylpyrimidine + 4-Methyl-5-(2-hydroxyethyl)-thiazole + H+ in the cytosol. Thiaminase (EC 3.5.99.2), encoded by WP_003634609.1.

Tryptophan metabolism
- 2-Oxoglutarate + L-Tryptophan <=> L-Glutamate + Indolepyruvate in the cytosol. Tryptophan transaminase (EC 2.6.1.27), encoded by WP_003633663.1 or WP_003633832.1.

Aminosugar metabolism
- H2O + UDP-N-acetyl-D-glucosamine => N-Acetyl-D-mannosamine + H+ + UDP in the cytosol. UDP-N-acetyl-D-glucosamine 2-epimerase (Hydrolysis) (EC 5.1.3.7), encoded by WP_003635733.1.

Xylan Metabolism
- 2 H2O + Xylotriose <=> 3 D-Xylose in the cytosol. Exo-xylosidase, encoded by WP_003634928.1.
- H2O + Xylobiose <=> 2 D-Xylose in the cytosol. Exo-xylosidase, encoded by WP_003634928.1.